Path2Models BMID000000142233: Inositol phosphate metabolism
Organism: Escherichia coli O150:H5 (strain SE15)
6 reactions and 5 genes.
The model assigns no subsystems; reactions are grouped by the KEGG pathway of their KEGG reaction, so a group may be only a fragment of its pathway. Arrows are two-way because the pipeline did not curate directions.

1. D-glyceraldehyde-3-phosphate aldose-ketose-isomerase, EC 5.3.1.1
   glycerone phosphate ⇌ D-glyceraldehyde 3-phosphate  (intracellular)
   Genes: ECSF_3779 or MetaCyc_GIA0_3864_MONOMER

2. myo-inositol-hexakisphosphate 4-phosphohydrolase, EC 3.1.3.26, 3.1.3.62
   H2O + 1D-myo-inositol hexakisphosphate ⇌ 1D-myo-inositol 1,2,3,5,6-pentakisphosphate(10-) + phosphate  (intracellular)
   Genes: ECSF_0894

3. 1D-myo-Inositol 4-phosphate phosphohydrolase, EC 3.1.3.25
   H2O + 1D-myo-inositol 4-phosphate(2-) ⇌ myo-inositol + phosphate  (intracellular)
   Genes: ECSF_2377

4. 1D-myo-Inositol 3-phosphate phosphohydrolase, EC 3.1.3.25
   H2O + 1D-myo-inositol 3-phosphate(2-) ⇌ myo-inositol + phosphate  (intracellular)
   Genes: ECSF_2377 or MetaCyc_GIA0_2423_MONOMER

5. 1D-myo-Inositol 1-phosphate phosphohydrolase, EC 3.1.3.25
   H2O + 1D-myo-inositol 1-phosphate(2-) ⇌ myo-inositol + phosphate  (intracellular)
   Genes: ECSF_2377 or MetaCyc_GIA0_2423_MONOMER

6. 1D-myo-inositol-3-phosphate lyase (isomerizing), EC 5.5.1.4
   beta-D-glucose 6-phosphate(2-) ⇌ 1D-myo-inositol 3-phosphate(2-)  (intracellular)

Genes: ECSF_3779, MetaCyc_GIA0_3864_MONOMER, ECSF_2377, MetaCyc_GIA0_2423_MONOMER, ECSF_0894